A KEGG organism pathway
Organism: Clostridium saccharoperbutylacetonicum (Prokaryotes > Bacteria > Clostridia > Clostridium) (part 2 of 2)
The steps and any description are KEGG's general ones. This genome's genes are matched to them by orthology.

[Further reactions]
- Acyl-carrier protein + Malonyl-CoA <=> Malonyl-[acyl-carrier protein]. Malonyl-CoA + Acyl-carrier protein <=> CoA + Malonyl-[acyl-carrier protein] (R01626, EC 2.3.1.39). Catalysed by [acyl-carrier-protein] S-malonyltransferase: fabD (Cspa_c11640).
- Acetyl-CoA <=> Malonyl-CoA. ATP + Acetyl-CoA + HCO3- <=> ADP + Orthophosphate + Malonyl-CoA (R00742, EC 6.4.1.2). Catalysed by acetyl-CoA carboxylase, biotin carboxylase subunit: accC1 (Cspa_c11690), accC2 (Cspa_c29310); acetyl-CoA carboxylase carboxyl transferase subunit alpha: accA1 (Cspa_c11710), accA2 (Cspa_c29330); acetyl-CoA carboxylase carboxyl transferase subunit beta: accD1 (Cspa_c11700), accD2 (Cspa_c29320); acetyl-CoA carboxylase biotin carboxyl carrier protein: accB1 (Cspa_c11670), accB2 (Cspa_c29300).
- Acetaldehyde <=> Acetate. Acetaldehyde + NAD+ + H2O <=> Acetate + NADH + H+ (R00710, EC 1.2.1.3). Catalysed by aldehyde dehydrogenase (NAD+): Cspa_c29520, Cspa_c49650.
- cis-beta-D-Glucosyl-2-hydroxycinnamate <=> cis-2-Hydroxycinnamate. cis-beta-D-Glucosyl-2-hydroxycinnamate + H2O <=> cis-2-Hydroxycinnamate + D-Glucose (R04998, EC 3.2.1.21). Catalysed by beta-glucosidase: bglB (Cspa_c02700), bglX1 (Cspa_c43110), bgxA1 (Cspa_c43200), bglA5 (Cspa_c47760), bglX2 (Cspa_c48720), bgxA2 (Cspa_c53710), bglX3 (Cspa_c56420).
- Malonyl-CoA <=> Dodecanoyl-[acyl-carrier protein]. Malonyl-CoA + Acetyl-CoA <=> Dodecanoyl-[acyl-carrier protein] (R11671). Catalysed by 3-oxoacyl-[acyl-carrier protein] reductase: fabG1 (Cspa_c06790), fabG2 (Cspa_c11650), sDR2 (Cspa_c20150), fabG3 (Cspa_c39800), fabG4 (Cspa_c41830); [acyl-carrier-protein] S-malonyltransferase: fabD.
- L-Aspartate <=> Oxaloacetate. L-Aspartate + 2-Oxoglutarate <=> Oxaloacetate + L-Glutamate (R00355, EC 2.6.1.1). Catalysed by aspartate aminotransferase: aspB; aspartate aminotransferase: Cspa_c35220.
- Oxaloacetate <=> Phosphoenolpyruvate. ATP + Oxaloacetate <=> ADP + Phosphoenolpyruvate + CO2 (R00341, EC 4.1.1.49). Catalysed by phosphoenolpyruvate carboxykinase (ATP): pckA1 (Cspa_c37340), pckA2 (Cspa_c44250).
- Glycerone phosphate <=> sn-Glycerol 1-phosphate. sn-Glycerol 1-phosphate + NAD+ <=> Glycerone phosphate + NADH + H+ (R05679, EC 1.1.1.261). Catalysed by glycerol-1-phosphate dehydrogenase [NAD(P)+]: egsA (Cspa_c43550).
- Glycerone phosphate <=> sn-Glycerol 1-phosphate. sn-Glycerol 1-phosphate + NADP+ <=> Glycerone phosphate + NADPH + H+ (R05680, EC 1.1.1.261). Catalysed by glycerol-1-phosphate dehydrogenase [NAD(P)+]: egsA.
- Pyruvate <=> Phosphoenolpyruvate. ATP + Pyruvate <=> ADP + Phosphoenolpyruvate (R00200, EC 2.7.1.40). Catalysed by pyruvate kinase: pyk1 (Cspa_c43970), pykF (Cspa_c52440), pyk2 (Cspa_c55050).
- Pyruvate <=> Acetyl-CoA. 2 Reduced ferredoxin + Acetyl-CoA + CO2 + 2 H+ <=> 2 Oxidized ferredoxin + Pyruvate + CoA (R01196, EC 1.2.7.1, 1.2.7.11). Catalysed by 2-oxoglutarate/2-oxoacid ferredoxin oxidoreductase subunit alpha: korA (Cspa_c35070); 2-oxoglutarate/2-oxoacid ferredoxin oxidoreductase subunit beta: korB (Cspa_c35080); pyruvate-ferredoxin/flavodoxin oxidoreductase: nifJ1 (Cspa_c33280), nifJ2 (Cspa_c45990).
- 4-Coumarate <=> 4-Hydroxystyrene. 4-Coumarate <=> 4-Hydroxystyrene + CO2 (R02952, EC 4.1.1.102). Catalysed by flavin prenyltransferase: bsdB, Cspa_c52990.
- Dopamine <=> 3,4-Dihydroxyphenylacetaldehyde. Dopamine + H2O + Oxygen <=> 3,4-Dihydroxyphenylacetaldehyde + Ammonia + Hydrogen peroxide (R04300, EC 1.4.3.4). Catalysed by monoamine oxidase: Cspa_c19710, Cspa_c43710.
- L-Tyrosine <=> 3-(4-Hydroxyphenyl)pyruvate. L-Tyrosine + 2-Oxoglutarate <=> 3-(4-Hydroxyphenyl)pyruvate + L-Glutamate (R00734, EC 2.6.1.1, 2.6.1.9). Catalysed by aspartate aminotransferase: aspB; histidinol-phosphate aminotransferase: hisC1, hisC2, hisC3; aspartate aminotransferase: Cspa_c35220.
- Dimethylallyl diphosphate <=> tRNA containing 6-isopentenyladenosine. Dimethylallyl diphosphate + tRNA adenine <=> Diphosphate + tRNA containing 6-isopentenyladenosine (R01122, EC 2.5.1.75). Catalysed by tRNA dimethylallyltransferase: miaA (Cspa_c32340).
- Dimethylallyl diphosphate <=> 1-Hydroxy-2-methyl-2-butenyl 4-diphosphate. Dimethylallyl diphosphate + 2 Oxidized ferredoxin + H2O <=> 1-Hydroxy-2-methyl-2-butenyl 4-diphosphate + 2 Reduced ferredoxin + 2 H+ (R08210, EC 1.17.7.4). Catalysed by 4-hydroxy-3-methylbut-2-en-1-yl diphosphate reductase: ispH1.
- Menaquinone <=> Menaquinol. Menaquinone + H+ + NADH <=> Menaquinol + NAD+ (R02964, EC 1.6.5.2). Catalysed by NAD(P)H dehydrogenase (quinone): Cspa_c37650; NAD(P)H dehydrogenase (quinone): Cspa_c22770, Cspa_c49560.
- Phylloquinol <=> Phylloquinone. Phylloquinone + NADH + H+ <=> Phylloquinol + NAD+ (R03816, EC 1.6.5.2). Catalysed by NAD(P)H dehydrogenase (quinone): Cspa_c37650; NAD(P)H dehydrogenase (quinone): Cspa_c22770, Cspa_c49560.
- 2-Oxoglutarate <=> Succinyl-CoA. 2 Reduced ferredoxin + Succinyl-CoA + CO2 + 2 H+ <=> 2 Oxidized ferredoxin + 2-Oxoglutarate + CoA (R01197, EC 1.2.7.11, 1.2.7.3). Catalysed by 2-oxoglutarate/2-oxoacid ferredoxin oxidoreductase subunit alpha: korA; 2-oxoglutarate/2-oxoacid ferredoxin oxidoreductase subunit beta: korB.
- L-Glutamate <=> 2-Oxoglutarate. 2 L-Glutamate + NADP+ <=> L-Glutamine + 2-Oxoglutarate + NADPH + H+ (R00114, EC 1.4.1.13). Catalysed by glutamate synthase (NADPH) large chain: gltB2 (Cspa_c44310); glutamate synthase (NADPH) small chain: sudA1 (Cspa_c27850), sudA4 (Cspa_c33480), Cspa_c37330, gltB1 (Cspa_c44300), Cspa_c50700.
- L-Glutamate <=> L-Glutamyl 5-phosphate. ATP + L-Glutamate <=> ADP + L-Glutamyl 5-phosphate (R00239, EC 2.7.2.11). Catalysed by glutamate 5-kinase: proB (Cspa_c00380).
- L-Glutamate <=> N-Acetyl-L-glutamate. Acetyl-CoA + L-Glutamate <=> CoA + N-Acetyl-L-glutamate (R00259, EC 2.3.1.1). Catalysed by glutamate N-acetyltransferase / amino-acid N-acetyltransferase: argJ (Cspa_c07980); N-acetylglutamate synthase: Cspa_c37860.
- N-Acetyl-L-glutamate <=> N-Acetyl-L-glutamate 5-phosphate. ATP + N-Acetyl-L-glutamate <=> ADP + N-Acetyl-L-glutamate 5-phosphate (R02649, EC 2.7.2.8). Catalysed by acetylglutamate kinase: argB (Cspa_c07970).
- Uroporphyrinogen I <=> Coproporphyrinogen I. Uroporphyrinogen I <=> Coproporphyrinogen I + 4 CO2 (R04972, EC 4.1.1.37). Catalysed by uroporphyrinogen decarboxylase: mtbA.
- 3-Phospho-D-glycerate <=> 3-Phospho-D-glyceroyl phosphate. ATP + 3-Phospho-D-glycerate <=> ADP + 3-Phospho-D-glyceroyl phosphate (R01512, EC 2.7.2.3). Catalysed by phosphoglycerate kinase: pgk (Cspa_c51110).
- 3-Phospho-D-glycerate <=> 3-Phosphonooxypyruvate. 3-Phospho-D-glycerate + NAD+ <=> 3-Phosphonooxypyruvate + NADH + H+ (R01513, EC 1.1.1.95). Catalysed by D-3-phosphoglycerate dehydrogenase / 2-oxoglutarate reductase: gyaR (Cspa_c47580), serA1 (Cspa_c49980), serA2 (Cspa_c56090).
- L-Serine <=> Pyruvate. L-Serine <=> Pyruvate + Ammonia (R00220, EC 4.3.1.17, 4.3.1.19). Catalysed by L-serine dehydratase: sdaAB (Cspa_c08310), sdaAA (Cspa_c08320); threonine dehydratase: ilvA (Cspa_c26050).
- L-Serine <=> O-Phospho-L-serine. O-Phospho-L-serine + H2O <=> L-Serine + Orthophosphate (R00582, EC 3.1.3.3). Catalysed by phosphoserine phosphatase: pspA (Cspa_c27790).
- O-Phospho-L-serine <=> 3-Phosphonooxypyruvate. O-Phospho-L-serine + 2-Oxoglutarate <=> 3-Phosphonooxypyruvate + L-Glutamate (R04173, EC 2.6.1.52). Catalysed by phosphoserine aminotransferase: serC (Cspa_c00890).
- L-Cystathionine <=> L-Homocysteine. L-Cystathionine + H2O <=> L-Homocysteine + Ammonia + Pyruvate (R01286, EC 4.4.1.13). Catalysed by cysteine-S-conjugate beta-lyase: metC1 (Cspa_c02950), metC2 (Cspa_c14320); cysteine-S-conjugate beta-lyase: patB1 (Cspa_c29030), patB2 (Cspa_c35290).
- L-Homocysteine <=> L-Methionine. 5-Methyltetrahydrofolate + L-Homocysteine <=> Tetrahydrofolate + L-Methionine (R00946, EC 2.1.1.13). Catalysed by 5-methyltetrahydrofolate--homocysteine methyltransferase: metH2 (Cspa_c16100), metH3 (Cspa_c24010); methionine synthase / methylenetetrahydrofolate reductase (NADH): Cspa_c33490.
- 2-(2'-Methylthio)ethylmalic acid <=> 3-(2'-Methylthio)ethylmalic acid (R08620, EC 4.2.1.170). Catalysed by 3-isopropylmalate/(R)-2-methylmalate dehydratase large subunit: leuC2.
- 2-Oxo-5-methylthiopentanoic acid <=> Homomethionine. 2-Oxo-5-methylthiopentanoic acid + L-Amino acid <=> Homomethionine + 2-Oxo acid (R08622, EC 2.6.1.-). Catalysed by branched-chain amino acid aminotransferase: ilvE, Cspa_c45950.
- L-Homocysteine <=> L-Methionine. S-Methyl-L-methionine + L-Homocysteine <=> 2 L-Methionine (R11063, EC 2.1.1.10). Catalysed by homocysteine S-methyltransferase: Cspa_c25170.
- D-Glycerate <=> 2-Phospho-D-glycerate. D-Glycerate + ATP <=> 2-Phospho-D-glycerate + ADP (R08572, EC 2.7.1.165). Catalysed by glycerate 2-kinase: glxK (Cspa_c08510).
- 2-Phospho-D-glycerate <=> Phosphoenolpyruvate. 2-Phospho-D-glycerate <=> Phosphoenolpyruvate + H2O (R00658, EC 4.2.1.11). Catalysed by enolase 1/2/3: eno1 (Cspa_c43930), eno2 (Cspa_c51060).
- 2-Phospho-D-glycerate <=> 3-Phospho-D-glycerate (R01518, EC 5.4.2.11, 5.4.2.12). Catalysed by 2,3-bisphosphoglycerate-dependent phosphoglycerate mutase: gpmA2 (Cspa_c42660); 2,3-bisphosphoglycerate-independent phosphoglycerate mutase: gpmI (Cspa_c51090).
- Ammonia <=> L-Glutamine. L-Glutamine + H2O <=> L-Glutamate + Ammonia (R00256, EC 6.3.5.5). Catalysed by carbamoyl-phosphate synthase large subunit: carB, Cspa_c45670; carbamoyl-phosphate synthase small subunit: carA.
- L-Proline <=> (S)-1-Pyrroline-5-carboxylate. L-Proline + NAD+ <=> (S)-1-Pyrroline-5-carboxylate + NADH + H+ (R01248, EC 1.5.1.2). Catalysed by pyrroline-5-carboxylate reductase: proC (Cspa_c58150).
- L-Proline <=> (S)-1-Pyrroline-5-carboxylate. L-Proline + NADP+ <=> (S)-1-Pyrroline-5-carboxylate + NADPH + H+ (R01251, EC 1.5.1.2). Catalysed by pyrroline-5-carboxylate reductase: proC.
- ATP + Glycerol <=> ADP + sn-Glycerol 3-phosphate (R00847, EC 2.7.1.30). Catalysed by glycerol kinase: glpK1 (Cspa_c08070), glpK3 (Cspa_c48320).
- Links D-Glyceraldehyde and D-Glycerate. D-Glyceraldehyde + NAD+ + H2O <=> D-Glycerate + NADH + H+ (R01752, EC 1.2.1.3). Catalysed by aldehyde dehydrogenase (NAD+): Cspa_c29520, Cspa_c49650.
- Links Triacylglycerol and 1,2-Diacyl-sn-glycerol. Triacylglycerol + H2O <=> 1,2-Diacyl-sn-glycerol + Fatty acid (R02250, EC 3.1.1.3). Catalysed by triacylglycerol lipase: Cspa_c25250, fold5 (Cspa_c41080), Cspa_c56810.
- CDP-diacylglycerol <=> Phosphatidylserine. CDP-diacylglycerol + L-Serine <=> CMP + Phosphatidylserine (R01800, EC 2.7.8.8). Catalysed by CDP-diacylglycerol---serine O-phosphatidyltransferase: pssA (Cspa_c17800), Cspa_c51360.
- Phosphatidylserine <=> Phosphatidylethanolamine. Phosphatidylserine <=> Phosphatidylethanolamine + CO2 (R02055, EC 4.1.1.65). Catalysed by phosphatidylserine decarboxylase: psd (Cspa_c00330).
- Phosphatidate <=> CDP-diacylglycerol. CTP + Phosphatidate <=> Diphosphate + CDP-diacylglycerol (R01799, EC 2.7.7.41). Catalysed by phosphatidate cytidylyltransferase: cdsA (Cspa_c13310).
- Phosphatidate <=> 1-Acyl-sn-glycerol 3-phosphate. Phosphatidate + CoA <=> 1-Acyl-sn-glycerol 3-phosphate + Acyl-CoA (R02241, EC 2.3.1.51). Catalysed by 1-acyl-sn-glycerol-3-phosphate acyltransferase: Cspa_c30360, Cspa_c51290, plsC (Cspa_c57440).
- 1,2-Diacyl-sn-glycerol <=> Phosphatidate. ATP + 1,2-Diacyl-sn-glycerol <=> ADP + Phosphatidate (R02240, EC 2.7.1.107). Catalysed by diacylglycerol kinase (ATP): dgkA (Cspa_c09320).
- ADP <=> ATP. ATP + NDP <=> ADP + Nucleoside triphosphate (R00331, EC 2.7.4.6). Catalysed by nucleoside-diphosphate kinase: ndk (Cspa_c44880).
- L-Glutamate 5-semialdehyde <=> L-Glutamyl 5-phosphate. L-Glutamate 5-semialdehyde + Orthophosphate + NADP+ <=> L-Glutamyl 5-phosphate + NADPH + H+ (R03313, EC 1.2.1.41). Catalysed by glutamate-5-semialdehyde dehydrogenase: proA (Cspa_c00390).
- N-Acetyl-L-glutamate 5-semialdehyde <=> N-Acetyl-L-glutamate 5-phosphate. N-Acetyl-L-glutamate 5-semialdehyde + Orthophosphate + NADP+ <=> N-Acetyl-L-glutamate 5-phosphate + NADPH + H+ (R03443, EC 1.2.1.38). Catalysed by N-acetyl-gamma-glutamyl-phosphate reductase: argC (Cspa_c07990).
- S-Adenosylmethioninamine + Putrescine <=> Spermidine. S-Adenosylmethioninamine + Putrescine <=> 5'-Methylthioadenosine + Spermidine (R01920, EC 2.5.1.16). Catalysed by spermidine synthase: speE (Cspa_c46450).
- sn-Glycerol 3-phosphate <=> Glycerone phosphate. sn-Glycerol 3-phosphate + NAD+ <=> Glycerone phosphate + NADH + H+ (R00842, EC 1.1.1.94). Catalysed by glycerol-3-phosphate dehydrogenase (NAD(P)+): gpsA (Cspa_c12730).
- sn-Glycerol 3-phosphate <=> Glycerone phosphate. sn-Glycerol 3-phosphate + NADP+ <=> Glycerone phosphate + NADPH + H+ (R00844, EC 1.1.1.94). Catalysed by glycerol-3-phosphate dehydrogenase (NAD(P)+): gpsA.
- sn-Glycerol 3-phosphate <=> Glycerone phosphate. sn-Glycerol 3-phosphate + FAD <=> Glycerone phosphate + FADH2 (R00848, EC 1.1.5.3). Catalysed by glycerol-3-phosphate dehydrogenase: glpA (Cspa_c08080).
- sn-Glycerol 3-phosphate <=> 1-Acyl-sn-glycerol 3-phosphate. Acyl phosphate + sn-Glycerol 3-phosphate <=> 1-Acyl-sn-glycerol 3-phosphate + Orthophosphate (R12241, EC 2.3.1.275). Catalysed by acyl phosphate:glycerol-3-phosphate acyltransferase: plsY (Cspa_c35250).
- D-Ribulose 5-phosphate <=> D-Xylulose 5-phosphate (R01529, EC 5.1.3.1). Catalysed by ribulose-phosphate 3-epimerase: rpe (Cspa_c12900).
- 2-Polyprenyl-6-methoxy-1,4-benzoquinone <=> 2-Polyprenyl-3-methyl-6-methoxy-1,4-benzoquinone. 2-Polyprenyl-6-methoxy-1,4-benzoquinone + S-Adenosyl-L-methionine <=> 2-Polyprenyl-3-methyl-6-methoxy-1,4-benzoquinone + S-Adenosyl-L-homocysteine (R08774). Catalysed by demethylmenaquinone methyltransferase / 2-methoxy-6-polyprenyl-1,4-benzoquinol methylase: ubiE.
- D-Fructose 6-phosphate <=> D-Fructose 1,6-bisphosphate. ATP + D-Fructose 6-phosphate <=> ADP + D-Fructose 1,6-bisphosphate (R00756, EC 2.7.1.11). Catalysed by 6-phosphofructokinase 1: pfkA2 (Cspa_c55060); ATP-dependent phosphofructokinase / diphosphate-dependent phosphofructokinase: pfkA1 (Cspa_c10840), pfp (Cspa_c51240).
- D-Fructose 1,6-bisphosphate <=> Glycerone phosphate + D-Glyceraldehyde 3-phosphate (R01068, EC 4.1.2.13). Catalysed by fructose-bisphosphate aldolase, class II: fba1 (Cspa_c33140), fba2 (Cspa_c39950), iolJ (Cspa_c39960).
- D-Glyceraldehyde 3-phosphate <=> Glycerone phosphate (R01015, EC 5.3.1.1). Catalysed by triosephosphate isomerase (TIM): tpiA (Cspa_c51100).
- D-Glyceraldehyde 3-phosphate <=> 3-Phospho-D-glyceroyl phosphate. D-Glyceraldehyde 3-phosphate + Orthophosphate + NAD+ <=> 3-Phospho-D-glyceroyl phosphate + NADH + H+ (R01061, EC 1.2.1.12). Catalysed by glyceraldehyde 3-phosphate dehydrogenase (phosphorylating): gap (Cspa_c51120).
- D-Glyceraldehyde 3-phosphate + D-Fructose 6-phosphate <=> D-Erythrose 4-phosphate + D-Xylulose 5-phosphate. D-Fructose 6-phosphate + D-Glyceraldehyde 3-phosphate <=> D-Erythrose 4-phosphate + D-Xylulose 5-phosphate (R01067, EC 2.2.1.1). Catalysed by transketolase: tkt1 (Cspa_c23580), Cspa_c43450, Cspa_c43460, tkt2 (Cspa_c46720), tkt3 (Cspa_c46850), Cspa_c48330, Cspa_c48340, tktB (Cspa_c55240), tktA (Cspa_c55250).
- D-Glyceraldehyde 3-phosphate + Sedoheptulose 7-phosphate <=> D-Xylulose 5-phosphate + D-Ribose 5-phosphate. Sedoheptulose 7-phosphate + D-Glyceraldehyde 3-phosphate <=> D-Ribose 5-phosphate + D-Xylulose 5-phosphate (R01641, EC 2.2.1.1). Catalysed by transketolase: tkt1, Cspa_c43450, Cspa_c43460, tkt2, tkt3, Cspa_c48330, Cspa_c48340, tktB, tktA.
- D-Ribose 5-phosphate <=> 5-Phospho-alpha-D-ribose 1-diphosphate. ATP + D-Ribose 5-phosphate <=> AMP + 5-Phospho-alpha-D-ribose 1-diphosphate (R01049, EC 2.7.6.1). Catalysed by ribose-phosphate pyrophosphokinase: prs1 (Cspa_c01050), prs2 (Cspa_c24710), Cspa_c31750.
- D-Ribose 5-phosphate <=> D-Ribulose 5-phosphate (R01056, EC 5.3.1.6). Catalysed by ribose 5-phosphate isomerase A: rpiA1 (Cspa_c30010), rpiA2 (Cspa_c34030); ribose 5-phosphate isomerase B: Cspa_c06140.
- D-Glyceraldehyde 3-phosphate + Sedoheptulose 7-phosphate <=> D-Erythrose 4-phosphate + D-Fructose 6-phosphate. Sedoheptulose 7-phosphate + D-Glyceraldehyde 3-phosphate <=> D-Erythrose 4-phosphate + D-Fructose 6-phosphate (R08575, EC 2.2.1.2). Catalysed by transaldolase: Cspa_c23570, Cspa_c43440, tal (Cspa_c46740), Cspa_c46910.
- D-Fructose 6-phosphate <=> D-Fructose 1,6-bisphosphate. D-Fructose 1,6-bisphosphate + H2O <=> D-Fructose 6-phosphate + Orthophosphate (R00762, EC 3.1.3.11). Catalysed by fructose-1,6-bisphosphatase III: fbp (Cspa_c24160).
- D-Fructose 6-phosphate <=> D-Fructose 1,6-bisphosphate. Diphosphate + D-Fructose 6-phosphate <=> Orthophosphate + D-Fructose 1,6-bisphosphate (R00764, EC 2.7.1.90). Catalysed by ATP-dependent phosphofructokinase / diphosphate-dependent phosphofructokinase: pfkA1, pfp.
- Indole <=> L-Tryptophan. L-Serine + Indole <=> L-Tryptophan + H2O (R00674, EC 4.2.1.20). Catalysed by tryptophan synthase alpha chain: trpA; tryptophan synthase beta chain: trpB.
- S-Adenosyl-L-methionine <=> S-Adenosylmethioninamine. S-Adenosyl-L-methionine + H+ <=> S-Adenosylmethioninamine + CO2 (R00178, EC 4.1.1.50). Catalysed by S-adenosylmethionine decarboxylase: speD (Cspa_c46470).
- L-Arginine <=> Agmatine. L-Arginine <=> Agmatine + CO2 (R00566, EC 4.1.1.19). Catalysed by arginine decarboxylase: speA (Cspa_c46460).
- Agmatine <=> N-Carbamoylputrescine. Agmatine + H2O <=> N-Carbamoylputrescine + Ammonia (R01416, EC 3.5.3.12). Catalysed by agmatine deiminase: aguA1 (Cspa_c24640).
- Agmatine <=> N1-[(S)-3-amino-3-carboxypropyl]agmatine. N1-[(S)-3-amino-3-carboxypropyl]agmatine + NADP+ + H2O <=> Agmatine + L-Aspartate 4-semialdehyde + NADPH + H+ (R13291, EC 1.5.1.55). Catalysed by carboxyaminopropylagmatine dehydrogenase: Cspa_c46440.
- N1-[(S)-3-amino-3-carboxypropyl]agmatine <=> N1-(3-Aminopropyl)agmatine. N1-[(S)-3-amino-3-carboxypropyl]agmatine <=> N1-(3-Aminopropyl)agmatine + CO2 (R13284, EC 4.1.1.127). Catalysed by carboxyaminopropylagmatine decarboxylase: nspC (Cspa_c46430).
- Prephenate <=> 3-(4-Hydroxyphenyl)pyruvate. Prephenate + NAD+ <=> 3-(4-Hydroxyphenyl)pyruvate + CO2 + NADH + H+ (R01728, EC 1.3.1.12). Catalysed by prephenate dehydrogenase: tyrA (Cspa_c53020).
- Isocitrate <=> Oxalosuccinate. Isocitrate + NADP+ <=> Oxalosuccinate + NADPH + H+ (R01899, EC 1.1.1.42). Catalysed by isocitrate dehydrogenase: icd (Cspa_c44110).
- Oxalosuccinate <=> 2-Oxoglutarate. Oxalosuccinate <=> 2-Oxoglutarate + CO2 (R00268, EC 1.1.1.42). Catalysed by isocitrate dehydrogenase: icd.
- (S)-Malate <=> Fumarate. (S)-Malate <=> Fumarate + H2O (R01082, EC 4.2.1.2). Catalysed by fumarate hydratase subunit alpha: fumA (Cspa_c02260); fumarate hydratase subunit beta: fumB (Cspa_c02270).
- D-Glucose 1-phosphate <=> alpha-D-Glucose 6-phosphate (R00959, EC 5.4.2.2). Catalysed by phosphoglucomutase: pgcA (Cspa_c10680).
- alpha-D-Glucose 6-phosphate <=> beta-D-Glucose 6-phosphate (R02739, EC 5.3.1.9). Catalysed by glucose-6-phosphate isomerase: pgi (Cspa_c04520).
- D-Glucono-1,5-lactone 6-phosphate <=> 6-Phospho-D-gluconate. D-Glucono-1,5-lactone 6-phosphate + H2O <=> 6-Phospho-D-gluconate (R02035, EC 3.1.1.31). Catalysed by 6-phosphogluconolactonase: pgl1 (Cspa_c14790), pgl2 (Cspa_c49320).
- alpha-D-Glucose 6-phosphate <=> beta-D-Fructose 6-phosphate (R02740, EC 5.3.1.9). Catalysed by glucose-6-phosphate isomerase: pgi.
- alpha-D-Glucose 6-phosphate <=> D-Fructose 6-phosphate (R13199, EC 5.3.1.9). Catalysed by glucose-6-phosphate isomerase: pgi.
- D-Glucose 1-phosphate <=> D-Glucose 6-phosphate (R08639, EC 5.4.2.2). Catalysed by phosphoglucomutase: pgcA.
- D-Glucose 6-phosphate <=> D-Glucose. ATP + D-Glucose <=> ADP + D-Glucose 6-phosphate (R00299, EC 2.7.1.2). Catalysed by glucokinase: glcK1 (Cspa_c40960), glcK2 (Cspa_c43050), glcK3 (Cspa_c52690), glcK4 (Cspa_c55570).
- D-Glucose 6-phosphate <=> D-Fructose 6-phosphate (R00771, EC 5.3.1.9). Catalysed by glucose-6-phosphate isomerase: pgi.
- Starch <=> D-Glucose 1-phosphate. Starch + Orthophosphate <=> Amylose + D-Glucose 1-phosphate (R02111, EC 2.4.1.1). Catalysed by glycogen phosphorylase: malP (Cspa_c03250), glgP1 (Cspa_c09810), glgP2 (Cspa_c55810); 4-alpha-glucanotransferase: malQ1 (Cspa_c02860), malQ2 (Cspa_c09800); pullulanase: pulA (Cspa_c16600).
- Starch <=> Maltose + Dextrin. Starch <=> Dextrin + Maltose (R02112, EC 3.2.1.1, 3.2.1.133). Catalysed by alpha-amylase: malS (Cspa_c32730); cyclomaltodextrinase / maltogenic alpha-amylase / neopullulanase: Cspa_c16590, Cspa_c51690, Cspa_c51720, amyB (Cspa_c55800).
- Maltodextrin <=> Maltose. Maltodextrin + H2O <=> Maltose (R11262, EC 3.2.1.1, 3.2.1.133). Catalysed by alpha-amylase: malS; cyclomaltodextrinase / maltogenic alpha-amylase / neopullulanase: Cspa_c16590, Cspa_c51690, Cspa_c51720, amyB.
- L-Homoserine <=> O-Succinyl-L-homoserine. Succinyl-CoA + L-Homoserine <=> CoA + O-Succinyl-L-homoserine (R01777, EC 2.3.1.46). Catalysed by homoserine O-succinyltransferase/O-acetyltransferase: metA (Cspa_c14800).
- O-Succinyl-L-homoserine <=> Succinate + L-Cystathionine. O-Succinyl-L-homoserine + L-Cysteine <=> L-Cystathionine + Succinate (R03260, EC 2.5.1.48). Catalysed by cystathionine gamma-synthase: mccB (Cspa_c02940).
- L-Threonine <=> Glycine. L-Threonine <=> Glycine + Acetaldehyde (R00751, EC 4.1.2.48). Catalysed by threonine aldolase: ltaE (Cspa_c16370).
- L-Threonine <=> 2-Oxobutanoate. L-Threonine <=> 2-Oxobutanoate + Ammonia (R00996, EC 4.3.1.19). Catalysed by threonine dehydratase: ilvA.
- Penicillin <=> 6-Aminopenicillanate. Penicillin + H2O <=> Carboxylate + 6-Aminopenicillanate (R02170, EC 3.5.1.11). Catalysed by penicillin V amidase: Cspa_c31260.
- Aminofructose 6-phosphate <=> Iminoerythrose 4-phosphate. Aminofructose 6-phosphate + D-Ribose 5-phosphate <=> Iminoerythrose 4-phosphate + Sedoheptulose 7-phosphate (R06590, EC 2.2.1.1). Catalysed by transketolase: tkt1, Cspa_c43450, Cspa_c43460, tkt2, tkt3, Cspa_c48330, Cspa_c48340, tktB, tktA.
- AMP <=> ADP. ATP + AMP <=> 2 ADP (R00127, EC 2.7.4.3). Catalysed by adenylate kinase: adk (Cspa_c02090).
- IMP <=> 1-(5'-Phosphoribosyl)-5-formamido-4-imidazolecarboxamide. IMP + H2O <=> 1-(5'-Phosphoribosyl)-5-formamido-4-imidazolecarboxamide (R01127, EC 3.5.4.10). Catalysed by phosphoribosylaminoimidazolecarboxamide formyltransferase / IMP cyclohydrolase: purH (Cspa_c11520).
- IMP <=> Xanthosine 5'-phosphate. IMP + NAD+ + H2O <=> Xanthosine 5'-phosphate + NADH + H+ (R01130, EC 1.1.1.205). Catalysed by IMP dehydrogenase: guaB (Cspa_c04450).
- Xanthosine 5'-phosphate <=> Xanthine. Xanthosine 5'-phosphate + Diphosphate <=> Xanthine + 5-Phospho-alpha-D-ribose 1-diphosphate (R02142, EC 2.4.2.22, 2.4.2.8). Catalysed by hypoxanthine phosphoribosyltransferase: hpt1 (Cspa_c01280), hpt2 (Cspa_c44750); xanthine phosphoribosyltransferase: xpt (Cspa_c30320).
- Xanthosine <=> Xanthine. Xanthosine + Orthophosphate <=> Xanthine + alpha-D-Ribose 1-phosphate (R02297, EC 2.4.2.1). Catalysed by purine-nucleoside phosphorylase: punA (Cspa_c16280); purine-nucleoside phosphorylase: deoD1 (Cspa_c16510), deoD2 (Cspa_c46790); purine/pyrimidine-nucleoside phosphorylase: Cspa_c35110.
- L-Asparagine <=> L-Aspartate. L-Asparagine + H2O <=> L-Aspartate + Ammonia (R00485, EC 3.5.1.1). Catalysed by L-asparaginase: ansB1 (Cspa_c41850).
- Sulfate <=> Adenylyl sulfate. ATP + Sulfate <=> Diphosphate + Adenylyl sulfate (R00529, EC 2.7.7.4). Catalysed by sulfate adenylyltransferase subunit 1: cysN (Cspa_c29770); sulfate adenylyltransferase subunit 2: cysD1 (Cspa_c29760).
- L-Asparagine <=> L-Aspartate. ATP + L-Aspartate + L-Glutamine + H2O <=> AMP + Diphosphate + L-Asparagine + L-Glutamate (R00578, EC 6.3.5.4). Catalysed by asparagine synthase (glutamine-hydrolysing): asnO (Cspa_c11210).
- (S)-Lactate <=> Pyruvate. (S)-Lactate + NAD+ <=> Pyruvate + NADH + H+ (R00703, EC 1.1.1.27). Catalysed by L-lactate dehydrogenase: ldh1 (Cspa_c10970), ldh2 (Cspa_c35710), ldh3 (Cspa_c55730).
- Ethanol <=> Acetaldehyde. Ethanol + NAD+ <=> Acetaldehyde + NADH + H+ (R00754, EC 1.1.1.1). Catalysed by acetaldehyde dehydrogenase / alcohol dehydrogenase: adhE2 (Cspa_c37180).
- 5-Phosphoribosylamine <=> 5-Phospho-alpha-D-ribose 1-diphosphate. 5-Phosphoribosylamine + Diphosphate + L-Glutamate <=> L-Glutamine + 5-Phospho-alpha-D-ribose 1-diphosphate + H2O (R01072, EC 2.4.2.14). Catalysed by amidophosphoribosyltransferase: purF1 (Cspa_c11490), purF2 (Cspa_c21630).
- L-Leucine <=> 4-Methyl-2-oxopentanoate. L-Leucine + 2-Oxoglutarate <=> 4-Methyl-2-oxopentanoate + L-Glutamate (R01090, EC 2.6.1.42). Catalysed by branched-chain amino acid aminotransferase: ilvE, Cspa_c45950.
- Butanoyl-CoA <=> Crotonoyl-CoA. Butanoyl-CoA + FAD <=> FADH2 + Crotonoyl-CoA (R01175, EC 1.3.8.1). Catalysed by butyryl-CoA dehydrogenase: bcd1 (Cspa_c04340), bcd3 (Cspa_c20900).
- alpha-D-Glucose <=> beta-D-Glucose (R01602, EC 5.1.3.3). Catalysed by aldose 1-epimerase: mro (Cspa_c47020).
- beta-D-Glucose <=> beta-D-Glucose 6-phosphate. ATP + beta-D-Glucose <=> ADP + beta-D-Glucose 6-phosphate (R01600, EC 2.7.1.2). Catalysed by glucokinase: glcK1, glcK2, glcK3, glcK4.
- Apo-[acyl-carrier protein] <=> Acyl-carrier protein. CoA + Apo-[acyl-carrier protein] <=> Adenosine 3',5'-bisphosphate + Acyl-carrier protein (R01625, EC 2.7.8.7). Catalysed by holo-[acyl-carrier protein] synthase: acpS (Cspa_c55300).
- alpha-D-Glucose <=> alpha-D-Glucose 6-phosphate. ATP + alpha-D-Glucose <=> ADP + alpha-D-Glucose 6-phosphate (R01786, EC 2.7.1.2). Catalysed by glucokinase: glcK1, glcK2, glcK3, glcK4.
- N-Acetylornithine <=> N-Acetyl-L-glutamate 5-semialdehyde. N-Acetylornithine + 2-Oxoglutarate <=> N-Acetyl-L-glutamate 5-semialdehyde + L-Glutamate (R02283, EC 2.6.1.11). Catalysed by acetylornithine/N-succinyldiaminopimelate aminotransferase: argD (Cspa_c07960).
- Prunasin <=> Mandelonitrile. Prunasin + H2O <=> Mandelonitrile + D-Glucose (R02558, EC 3.2.1.21). Catalysed by beta-glucosidase: bglB, bglX1, bgxA1, bglA5, bglX2, bgxA2, bglX3.
- (R,R)-Butane-2,3-diol <=> (R)-Acetoin. (R,R)-Butane-2,3-diol + NAD+ <=> (R)-Acetoin + NADH + H+ (R02946, EC 1.1.1.4). Catalysed by (R,R)-butanediol dehydrogenase / meso-butanediol dehydrogenase / diacetyl reductase: Cspa_c22070.
- Prunasin <=> Amygdalin. Prunasin + D-Glucose <=> Amygdalin + H2O (R02985, EC 3.2.1.21). Catalysed by beta-glucosidase: bglB, bglX1, bgxA1, bglA5, bglX2, bgxA2, bglX3.
- (S)-3-Hydroxybutanoyl-CoA <=> Crotonoyl-CoA. (S)-3-Hydroxybutanoyl-CoA <=> Crotonoyl-CoA + H2O (R03026, EC 4.2.1.150). Catalysed by short-chain-enoyl-CoA hydratase: crt (Cspa_c04330).
- (S)-2-Methylbutanoyl-CoA <=> 2-Methylbut-2-enoyl-CoA. (S)-2-Methylbutanoyl-CoA + Acceptor <=> 2-Methylbut-2-enoyl-CoA + Reduced acceptor (R03172, EC 1.3.8.1). Catalysed by butyryl-CoA dehydrogenase: bcd1, bcd3.
- 5-Phosphoribosylamine <=> 5'-Phosphoribosylglycinamide. ATP + 5-Phosphoribosylamine + Glycine <=> ADP + Orthophosphate + 5'-Phosphoribosylglycinamide (R04144, EC 6.3.4.13). Catalysed by phosphoribosylamine---glycine ligase: purD (Cspa_c11530).
- 5'-Phosphoribosylglycinamide <=> 5'-Phosphoribosyl-N-formylglycinamide. 10-Formyltetrahydrofolate + 5'-Phosphoribosylglycinamide <=> Tetrahydrofolate + 5'-Phosphoribosyl-N-formylglycinamide (R04325, EC 2.1.2.2). Catalysed by phosphoribosylglycinamide formyltransferase 1: purN (Cspa_c11510).
- 5'-Phosphoribosyl-N-formylglycinamide <=> 2-(Formamido)-N1-(5'-phosphoribosyl)acetamidine. ATP + 5'-Phosphoribosyl-N-formylglycinamide + L-Glutamine + H2O <=> ADP + Orthophosphate + 2-(Formamido)-N1-(5'-phosphoribosyl)acetamidine + L-Glutamate (R04463, EC 6.3.5.3). Catalysed by phosphoribosylformylglycinamidine synthase: purL (Cspa_c11460).
- 2-(Formamido)-N1-(5'-phosphoribosyl)acetamidine <=> Aminoimidazole ribotide. ATP + 2-(Formamido)-N1-(5'-phosphoribosyl)acetamidine <=> ADP + Orthophosphate + Aminoimidazole ribotide (R04208, EC 6.3.3.1). Catalysed by phosphoribosylformylglycinamidine cyclo-ligase: purM (Cspa_c11500).
- 5-Carboxyamino-1-(5-phospho-D-ribosyl)imidazole <=> 1-(5-Phospho-D-ribosyl)-5-amino-4-imidazolecarboxylate (R07405, EC 5.4.99.18). Catalysed by 5-(carboxyamino)imidazole ribonucleotide mutase: purE (Cspa_c11470).
- 1-(5-Phospho-D-ribosyl)-5-amino-4-imidazolecarboxylate <=> 1-(5'-Phosphoribosyl)-5-amino-4-(N-succinocarboxamide)-imidazole. ATP + 1-(5-Phospho-D-ribosyl)-5-amino-4-imidazolecarboxylate + L-Aspartate <=> ADP + Orthophosphate + 1-(5'-Phosphoribosyl)-5-amino-4-(N-succinocarboxamide)-imidazole (R04591, EC 6.3.2.6). Catalysed by phosphoribosylaminoimidazole-succinocarboxamide synthase: purC (Cspa_c11480).
- 1-(5'-Phosphoribosyl)-5-amino-4-(N-succinocarboxamide)-imidazole <=> 1-(5'-Phosphoribosyl)-5-amino-4-imidazolecarboxamide. 1-(5'-Phosphoribosyl)-5-amino-4-(N-succinocarboxamide)-imidazole <=> Fumarate + 1-(5'-Phosphoribosyl)-5-amino-4-imidazolecarboxamide (R04559, EC 4.3.2.2). Catalysed by adenylosuccinate lyase: purB (Cspa_c13580).
- 1-(5'-Phosphoribosyl)-5-amino-4-imidazolecarboxamide <=> 1-(5'-Phosphoribosyl)-5-formamido-4-imidazolecarboxamide. 10-Formyltetrahydrofolate + 1-(5'-Phosphoribosyl)-5-amino-4-imidazolecarboxamide <=> Tetrahydrofolate + 1-(5'-Phosphoribosyl)-5-formamido-4-imidazolecarboxamide (R04560, EC 2.1.2.3). Catalysed by phosphoribosylaminoimidazolecarboxamide formyltransferase / IMP cyclohydrolase: purH.
- 2-Octaprenyl-6-methoxy-1,4-benzoquinone <=> 2-Octaprenyl-3-methyl-6-methoxy-1,4-benzoquinone. 2-Octaprenyl-6-methoxy-1,4-benzoquinone + S-Adenosyl-L-methionine <=> 2-Octaprenyl-3-methyl-6-methoxy-1,4-benzoquinone + S-Adenosyl-L-homocysteine (R04990). Catalysed by demethylmenaquinone methyltransferase / 2-methoxy-6-polyprenyl-1,4-benzoquinol methylase: ubiE.
- meso-2,3-Butanediol <=> (S)-Acetoin. meso-2,3-Butanediol + NAD+ <=> (S)-Acetoin + NADH + H+ (R10504, EC 1.1.1.-). Catalysed by (R,R)-butanediol dehydrogenase / meso-butanediol dehydrogenase / diacetyl reductase: Cspa_c22070.
- Links Sinigrin and Sinigrin-6-phosphate. Sinigrin + Protein N(pi)-phospho-L-histidine <=> Sinigrin-6-phosphate + Protein histidine (R13791, EC 2.7.1.-). Catalysed by beta-glucoside PTS system EIICBA component: bglP1 (Cspa_c07140), bglP2 (Cspa_c09540), bglP3 (Cspa_c22320), bglP4 (Cspa_c23340), bglP5 (Cspa_c38070), bglP6 (Cspa_c48460), bglP7 (Cspa_c49300), bglP8 (Cspa_c49580).
- UDP-glucose <=> D-Glucose 1-phosphate. UTP + D-Glucose 1-phosphate <=> Diphosphate + UDP-glucose (R00289, EC 2.7.7.9). Catalysed by UTP--glucose-1-phosphate uridylyltransferase: galU (Cspa_c12190), gtaB (Cspa_c53460).
- D-Fructose <=> D-Fructose 6-phosphate. ATP + D-Fructose <=> ADP + D-Fructose 6-phosphate (R00760, EC 2.7.1.4). Catalysed by fructokinase: Cspa_c17550, Cspa_c56590, Cspa_c57840.
- Sucrose <=> D-Fructose. Sucrose + H2O <=> D-Fructose + D-Glucose (R00801, EC 3.2.1.20, 3.2.1.26). Catalysed by alpha-glucosidase: Cspa_c41650, Cspa_c48820, Cspa_c48840; beta-fructofuranosidase: Cspa_c56600.
- Sinigrin-6-phosphate + H2O <=> Allyl isothiocyanate + Sulfate + D-Glucose 6-phosphate (R13792, EC 3.2.1.86). Catalysed by 6-phospho-beta-glucosidase: abgA1 (Cspa_c05930), bglH1 (Cspa_c09550), bglC1 (Cspa_c09660), Cspa_c10510, bglA1 (Cspa_c14550), bglA2 (Cspa_c17480), Cspa_c17630, bglH2 (Cspa_c22330), bglC2 (Cspa_c23350), ascB (Cspa_c23840), abgA2 (Cspa_c29170), Cspa_c29860, abgA3 (Cspa_c38060), gmuD (Cspa_c43580), bglA4 (Cspa_c47730), bglH3 (Cspa_c49290), bglH4 (Cspa_c49570), Cspa_c52680, Cspa_c53720, Cspa_c54920.

[Other genes on the map]
- ppdK (Cspa_c09370): pyruvate, phosphate dikinase PpdK [K01006; EC 2.7.9.1]
- plsX (Cspa_c13050): phosphate acyltransferase PlsX [K03621; EC 2.3.1.274]
- Cspa_c24630: N-carbamoylputrescine amidase [K12251; EC 3.5.1.53]

This pathway is Biosynthesis of secondary metabolites - Clostridium saccharoperbutylacetonicum.
KEGG pathway csr01110

[Modules complete in this genome]
- Valine/isoleucine biosynthesis, pyruvate => valine / 2-oxobutanoate => isoleucine (M00019)
- Cysteine biosynthesis, serine => cysteine (M00021)
- Tryptophan biosynthesis, chorismate => tryptophan (M00023)
- C10-C20 isoprenoid biosynthesis, bacteria (M00364)
- Histidine biosynthesis, PRPP => histidine (M00026)
- Pantothenate biosynthesis, valine/L-aspartate => pantothenate (M00119)
- Threonine biosynthesis, aspartate => homoserine => threonine (M00018)
- C5 isoprenoid biosynthesis, non-mevalonate pathway (M00096)
- Leucine biosynthesis, 2-oxoisovalerate => 2-oxoisocaproate (M00432)
- Heme biosynthesis, archaea, siroheme => heme (M00847)
- dTDP-L-Rha biosynthesis, Glc-1P => dTDP-L-Rha (M00793)
